# Cardiolipin Biosynthesis CL(20:4(5Z,8Z,11Z,14Z)/16:1(9Z)/20:3(11Z,14Z,17Z)/22:5(7Z,10Z,13Z,16Z,19Z)) (SMP0236505)

Organism: Homo sapiens
Category: Metabolite Pathway / Metabolic

## Description
Cardiolipin (CL) is an important component of the inner mitochondrial membrane where it constitutes about 20% of the total lipid composition. It is essential for the optimal function of numerous enzymes that are involved in mitochondrial energy metabolism (Wikipedia). Cardiolipin biosynthesis occurs mainly in the mitochondria, but there also exists an alternative synthesis route for CDP-diacylglycerol that takes place in the endoplasmic reticulum. This second route may supplement this pathway. All membrane-localized enzymes are coloured dark green in the image. First, dihydroxyacetone phosphate (or glycerone phosphate) from glycolysis is used by the cytosolic enzyme glycerol-3-phosphate dehydrogenase [NAD(+)] to synthesize sn-glycerol 3-phosphate. Second, the mitochondrial outer membrane enzyme glycerol-3-phosphate acyltransferase esterifies an acyl-group to the sn-1 position of sn-glycerol 3-phosphate to form 1-acyl-sn-glycerol 3-phosphate (lysophosphatidic acid or LPA). Third, the enzyme 1-acyl-sn-glycerol-3-phosphate acyltransferase converts LPA into phosphatidic acid (PA or 1,2-diacyl-sn-glycerol 3-phosphate) by esterifying an acyl-group to the sn-2 position of the glycerol backbone. PA is then transferred to the inner mitochondrial membrane to continue cardiolipin synthesis. Fourth, magnesium-dependent phosphatidate cytidylyltransferase catalyzes the conversion of PA into CDP-diacylglycerol. Fifth, CDP-diacylglycerol--glycerol-3-phosphate 3-phosphatidyltransferase synthesizes phosphatidylglycerophosphate (PGP). Sixth, phosphatidylglycerophosphatase and protein-tyrosine phosphatase dephosphorylates PGP to form phosphatidylglycerol (PG). Last, cardiolipin synthase catalyzes the synthesis of cardiolipin by transferring a phosphatidyl group from a second CDP-diacylglycerol to PG. It requires a divalent metal cation cofactor.

## Proteins
Glycerol-3-phosphate dehydrogenase [NAD(+)], cytoplasmic (GPD1, P21695); 1-Acyl-sn-glycerol-3-phosphate acyltransferase epsilon (AGPAT5, Q9NUQ2); Phosphatidate cytidylyltransferase 2 (CDS2, O95674); CDP-diacylglycerol--glycerol-3-phosphate 3-phosphatidyltransferase, mitochondrial (PGS1, Q32NB8); Phosphatidylglycerophosphatase and protein-tyrosine phosphatase 1 (PTPMT1, Q8WUK0); Cardiolipin synthase (CRLS1, Q9UJA2); Glycerol-3-phosphate acyltransferase

## Genes in the diagram
GPAM

## Metabolites
Arachidonyl-CoA; CDP-DG(20:4(5Z,8Z,11Z,14Z)/16:1(9Z)); Coenzyme A; Cytidine monophosphate; Cytidine triphosphate; Dihydroxyacetone phosphate; Glycerol 3-phosphate; Hydrogen Ion; LysoPA(20:4(5Z,8Z,11Z,14Z)/0:0); NAD; NADH; PA(20:4(5Z,8Z,11Z,14Z)/16:1(9Z)); Palmitoleyl-CoA; PG(16:0/16:0); PGP(20:4(5Z,8Z,11Z,14Z)/16:1(9Z)); Phosphate; Pyrophosphate; Water

## Reactions among these elements
1. Dihydroxyacetone phosphate + NADH => Glycerol 3-phosphate + NAD; catalysed by Glycerol-3-phosphate dehydrogenase [NAD(+)], cytoplasmic (GPD1)
2. Arachidonyl-CoA + Glycerol 3-phosphate => Coenzyme A + LysoPA(20:4(5Z,8Z,11Z,14Z)/0:0); catalysed by Glycerol-3-phosphate acyltransferase (GPAM)
3. LysoPA(20:4(5Z,8Z,11Z,14Z)/0:0) + Palmitoleyl-CoA => PA(20:4(5Z,8Z,11Z,14Z)/16:1(9Z)) + Coenzyme A; catalysed by 1-Acyl-sn-glycerol-3-phosphate acyltransferase epsilon (AGPAT5)
4. Cytidine triphosphate + PA(20:4(5Z,8Z,11Z,14Z)/16:1(9Z)) => Pyrophosphate + CDP-DG(20:4(5Z,8Z,11Z,14Z)/16:1(9Z)); catalysed by Phosphatidate cytidylyltransferase 2 (CDS2)
5. CDP-DG(20:4(5Z,8Z,11Z,14Z)/16:1(9Z)) + Glycerol 3-phosphate => PGP(20:4(5Z,8Z,11Z,14Z)/16:1(9Z)) + Cytidine monophosphate; catalysed by CDP-diacylglycerol--glycerol-3-phosphate 3-phosphatidyltransferase, mitochondrial (PGS1)

## References
PMID 16678169, PMID 21173190, PMID 22409430, PMID 18238778, PMID 16460752, PMID 24549054, PMID 7772607, PMID 14702039, PMID 17974005